One subsystem of EMBL GEMs Enterococcus massiliensis AM1, a genome-scale metabolic model of Enterococcus massiliensis AM1: 6 reactions and 3 genes.
The model file names no subsystems; reactions are grouped by the subsystem or pathway that their identifiers have in BiGG, VMH, KEGG or MetaCyc, so a group may be only a fragment of its pathway.

1. Mevalonate kinase  atp, EC 2.7.1.36
   ATP + R Mevalonate -> ADP + H+ + R 5 Phosphomevalonate  (cytosol)
   Genes: WP_048604407.1

2. Phosphomevalonate kinase, EC 2.7.4.2
   ATP + R 5 Phosphomevalonate -> ADP + R 5 Diphosphomevalonate  (cytosol)
   Genes: WP_048604409.1

3. Diphosphomevalonate decarboxylase, EC 4.1.1.33
   ATP + R 5 Diphosphomevalonate -> ADP + CO2 + Isopentenyl diphosphate + Phosphate  (cytosol)
   Genes: WP_048604408.1

4. Mevalonate kinase  ctp, EC 2.7.1.36
   CTP + R Mevalonate -> CDP + H+ + R 5 Phosphomevalonate  (cytosol)
   Genes: WP_048604407.1

5. Mevalonate kinase  gtp, EC 2.7.1.36
   GTP + R Mevalonate -> GDP + H+ + R 5 Phosphomevalonate  (cytosol)
   Genes: WP_048604407.1

6. Mevalonate kinase  utp, EC 2.7.1.36
   UTP + R Mevalonate -> H+ + UDP + R 5 Phosphomevalonate  (cytosol)
   Genes: WP_048604407.1

Genes: WP_048604408.1, WP_048604407.1, WP_048604409.1

Subsystem: Sterol Biosynthesis